Starch and sucrose metabolism in Anaeromassilibacillus sp. An172
Subsystem of 1965570.0 (lanl/friendlyNets), a genome-scale metabolic model of Anaeromassilibacillus sp. An172. It holds 11 reactions and 11 genes.
The model file names no subsystems; reactions are grouped by the subsystem or pathway that their identifiers have in BiGG, VMH, KEGG or MetaCyc, so a group may be only a fragment of its pathway.

1. alpha,alpha-Trehalose-6-phosphate phosphoglucohydrolase, EC 3.2.1.122, 3.2.1.93
   Trehalose 6-phosphate + H2O <=> D-glucose-6-phosphate + D-Glucose  (cytosol)
   Genes: WP_087380226.1

2. Amylomaltase (maltotetraose), EC 2.4.1.25, 2.4.1.8, 3.2.1.20
   Maltose + Maltotetraose <=> D-Glucose + Maltopentaose  (cytosol)
   Genes: WP_087375865.1 or WP_087378478.1

3. Maltose:phosphate 1-beta-D-glucosyltransferase, EC 2.4.1.8
   Phosphate + Maltose <=> beta-D-Glucose 1-phosphate + D-Glucose  (cytosol)
   Genes: WP_087378044.1 or WP_242968151.1

4. Amylomaltase (maltopentaose), EC 2.4.1.25, 2.4.1.8, 3.2.1.20
   Maltose + Maltopentaose <=> Maltohexaose + D-Glucose  (cytosol)
   Genes: WP_087375865.1 or WP_087378478.1

5. Amylomaltase (maltotriose), EC 2.4.1.25, 2.4.1.8, 3.2.1.20
   Amylotriose + Maltose <=> D-Glucose + Maltotetraose  (cytosol)
   Genes: WP_087375865.1 or WP_087378478.1

6. Maltodextrin glucosidase (maltotriose), EC 2.4.1.8, 3.2.1.20
   H2O + Amylotriose <=> D-Glucose + Maltose  (cytosol)
   Genes: WP_087378390.1

7. maltose glucohydrolase, EC 3.2.1.20
   H2O + Maltose => 2 D-Glucose  (cytosol)
   Genes: WP_087378390.1

8. Sucrose 6-phosphate fructohydrolase, EC 3.2.1.26
   H2O + 6-Phosphosucrose <=> D-glucose-6-phosphate + D-Fructose  (cytosol)
   Genes: WP_275532177.1

9. sucrose:phosphate alpha-D-glucosyltransferase, EC 2.4.1.7
   Phosphate + Sucrose <=> D-Fructose + Glucose-1-phosphate  (cytosol)
   Genes: WP_087379294.1

10. ATP:alpha-D-glucose-1-phosphate adenylyltransferase, EC 2.7.7.27
   ATP + Glucose-1-phosphate => ADPglucose + PPi  (cytosol)
   Genes: WP_087378394.1 and WP_087378396.1

11. cellobiose glucohydrolase, EC 3.2.1.21, 3.2.1.74
   CELB + H2O => 2 D-Glucose  (cytosol)
   Genes: WP_087377773.1

Genes: WP_087378390.1, WP_087375865.1, WP_087378478.1, WP_087378394.1, WP_087378396.1, WP_087378044.1, WP_242968151.1, WP_087380226.1, WP_275532177.1, WP_087377773.1, WP_087379294.1